Fructose and mannose metabolism in Paenibacillus sp HGH0039
Subsystem of AGORA2 Paenibacillus sp HGH0039, a genome-scale metabolic model of Paenibacillus sp HGH0039, version 2.01. It holds 9 reactions and 12 genes.
Reactions are grouped by the subsystem they have in other AGORA2 strains.

- D-Fructose 1-phosphate <-> Dihydroxyacetone phosphate + D-Glyceraldehyde in the cytoplasm. D-Fructose 1-Phosphate D-Glyceraldehyde-3-Phosphate-Lyase (EC 4.1.2.13), encoded by HMPREF1207_RS11270.
- L-Rhamnulose 1-phosphate <-> Dihydroxyacetone phosphate + (S)-lactaldehyde in the cytoplasm. Rhamnulose-1-phosphate aldolase (EC 4.1.2.19), encoded by HMPREF1207_RS17685 and HMPREF1207_RS17685.
- L-fucose <-> L-fuculose in the cytoplasm. L-fucose isomerase (EC 5.3.1.25), encoded by HMPREF1207_RS20230.
- ATP + D-Fructose -> ADP + D-Fructose 6-phosphate + proton in the cytoplasm. Hexokinase (D-Fructose:ATP) (EC 2.7.1.1, 2.7.1.4), no gene assigned.
- D-Mannose 6-phosphate <-> D-Fructose 6-phosphate in the cytoplasm. Mannose-6-Phosphate Isomerase (EC 5.3.1.8), encoded by HMPREF1207_RS16750 or HMPREF1207_RS10380 or HMPREF1207_RS13340 or HMPREF1207_RS13020.
- GDP + proton + D-Mannose 1-phosphate -> GDP-alpha-D-mannose(2-) + hydrogenphosphate in the cytoplasm. Mannose-1-Phosphate Guanylyltransferase (GDP) (EC 2.7.7.22), encoded by HMPREF1207_RS02250.
- Water + mannotriose (beta-1,4) <-> D-Galactose + Melibiose in the cytoplasm. Alpha-galactosidase (EC 3.2.1.22), encoded by HMPREF1207_RS00450 or HMPREF1207_RS20535.
- D-Mannose 1-phosphate <-> D-Mannose 6-phosphate in the cytoplasm. Phosphomannomutase (EC 5.4.2.8), encoded by HMPREF1207_RS13890.
- ATP + L-Rhamnulose -> ADP + proton + L-Rhamnulose 1-phosphate in the cytoplasm. rhamnulokinase (EC 2.7.1.5), encoded by HMPREF1207_RS20235.

Genes: HMPREF1207_RS11270, HMPREF1207_RS20230, HMPREF1207_RS02250, HMPREF1207_RS16750, HMPREF1207_RS10380, HMPREF1207_RS13340, HMPREF1207_RS13020, HMPREF1207_RS00450, HMPREF1207_RS20535, HMPREF1207_RS13890, HMPREF1207_RS20235, HMPREF1207_RS17685